One subsystem of AGORA2 Campylobacter coli 2553, a genome-scale metabolic model of Campylobacter coli 2553, version 2.01: 8 reactions and 10 genes.

reaction | equation | compartment | EC | gene rule | PMID
Ferrochelatase, Cytosol | Fe2+ + Protoporphyrin → 2 H+ + Protoheme | cytosol | - | CCO106_RS06785 | -
glutamate-1-semialdehyde aminotransferase | L-Glutamate 1-semialdehyde ⇌ 5-Amino-4-oxopentanoate | cytosol | 5.4.3.8 | CCO106_RS03635 | -
Porphobilinogen Synthase | 2 5-Amino-4-oxopentanoate → 2 H2O + H+ + Porphobilinogen | cytosol | 4.2.1.24 | CCO106_RS00805 | -
Hydroxymethylbilane Synthase | H2O + 4 Porphobilinogen → Hydroxymethylbilane + 4 Ammonium | cytosol | 2.5.1.61, 4.3.1.8 | CCO106_RS06585 | -
Uroporphyrinogen-Iii Synthase | Hydroxymethylbilane → H2O + Uroporphyrinogen III | cytosol | 4.2.1.75 | CCO106_RS02310 or (WP_002790318.1 or WP_002789601.1 or CCO106_RS04400) | -
Uroporphyrinogen Decarboxylase (Uroporphyrinogen Iii) | 4 H+ + Uroporphyrinogen III → 4 CO2 + Coproporphyrinogen III | cytosol | 4.1.1.37 | CCO106_RS07470 | -
Coproporphyrinogen Oxidase (O2 Required) | Coproporphyrinogen III + 2 H+ + O2 → 2 CO2 + 2 H2O + Protoporphyrinogen IX | cytosol | 1.3.3.3 | CCO106_RS07660 | -
uroporphyrinogen decarboxylase (uroporphyrinogen I) | UroporphyrinogenI + 4 H+ → 4 CO2 + Coproporphyrinogen I | cytosol | 4.1.1.37 | CCO106_RS07470 | -

Subsystem: Heme synthesis